Path2Models BMID000000142158: Selenocompound metabolism
Organism: Meiothermus ruber (strain ATCC 35948 / DSM 1279 / VKM B-1258 / 21)
4 reactions and 3 genes.
The model assigns no subsystems; reactions are grouped by the KEGG pathway of their KEGG reaction, so a group may be only a fragment of its pathway. Arrows are two-way because the pipeline did not curate directions.

- 2 H(+) + selenic acid + ATP ⇌ 2 H(+) + diphosphate(3-) + adenosine 5'-phosphoselenate in the intracellular. ATP:selenate adenylyltransferase (EC 2.7.7.4), encoded by MetaCyc_GI6U_874_MONOMER.
- H(+) + selenous acid + 4 glutathione ⇌ glutathione disulfide(2-) + 3 H2O + selenodiglutathione(2-) in the intracellular. R09367, no gene assigned.
- H(+) + L-alanine zwitterion + an oxidized electron acceptor + hydrogen selenide ⇌ AH2 + L-selenocysteine zwitterion in the intracellular. L-selenocysteine selenide-lyase (L-alanine-forming) (EC 4.4.1.16), encoded by MetaCyc_GI6U_2358_MONOMER.
- 5 H(+) + L-selenomethionine + tetrahydropteroyltri-L-glutamate(4-) ⇌ 5 H(+) + selenohomocysteine + 5-methyltetrahydropteroyltri-L-glutamate(4-) in the intracellular. 5-methyltetrahydropteroyltri-L-glutamate:L-selenohomocysteine Se-methyltransferase (EC 2.1.1.13, 2.1.1.14), encoded by MetaCyc_GI6U_989_MONOMER.